JB_bin_5_pep (JianfengLiu1/Biohydrogen_GEMs_iMeta): Oxidative Phosphorylation
Organism: an organism or community that the file does not name
4 reactions and 3 genes.
The model file names no subsystems; reactions are grouped by the subsystem or pathway that their identifiers have in BiGG, VMH, KEGG or MetaCyc, so a group may be only a fragment of its pathway.

reaction | equation | compartment | EC | gene rule | PMID
ATP synthase (four protons for one ATP) (periplasm) | ADP [cytosol] + 4 H+ [periplasm] + Phosphate [cytosol] <-> ATP [cytosol] + H2O [cytosol] + 3 H+ [cytosol] | several | 3.6.3.14 | JB_bin_5_GM000860 | -
Calcium transport via ABC system | ATP [cytosol] + Calcium [extracellular space] + H2O [cytosol] -> ADP [cytosol] + Calcium [cytosol] + H+ [cytosol] + Phosphate [cytosol] | several | 3.6.3.8 | - | -
Thioredoxin reductase (NADPH) | H+ + Nicotinamide adenine dinucleotide phosphate - reduced + Oxidized thioredoxin -> Nicotinamide adenine dinucleotide phosphate + Reduced thioredoxin | cytosol | 1.6.4.5, 1.8.1.9 | JB_bin_5_GM000148 or JB_bin_5_GM000308 or (JB_bin_5_GM000148 and JB_bin_5_GM000308) | -
NADH dehydrogenase (menaquinone-8 & 3 protons) (periplasm) | 4 H+ [cytosol] + Menaquinone 8 [cytosol] + Nicotinamide adenine dinucleotide - reduced [cytosol] -> 3 H+ [periplasm] + Menaquinol 8 [cytosol] + Nicotinamide adenine dinucleotide [cytosol] | several | 1.6.5.3 | - | -

Genes: JB_bin_5_GM000860, JB_bin_5_GM000148, JB_bin_5_GM000308